One subsystem of v4.1.2 (Halion1/dFBA-Y.lipo), a genome-scale metabolic model of Yarrowia lipolytica: 15 reactions and 23 genes.

1. alcohol dehydrogenase (glycerol, NADP), EC 1.1.1.-, 1.1.1.21
   D-glyceraldehyde + H+ + NADPH => glycerol + NADP(+)  (cytoplasm)
   Genes: YALI0A15906g or YALI0B07117g or YALI0B21780g or YALI0C09119g or YALI0C13508g or YALI0D04092g or YALI0D07634g or YALI0E18348g or YALI0F06974g or YALI0F18590g
   Evidence: PMID 12210903
   KEGG R01041
   Note: Reaction included due to bidirectional BLAST with S. cerevisiae gene, added by getModelFromHomology

2. aldehyde dehydrogenase (2-methylbutanol, NADP), EC 1.1.1.-, 1.1.1.2
   2-methylbutanal + H+ + NADPH => 2-methylbutanol + NADP(+)  (cytoplasm)
   Genes: YALI0A15906g or YALI0B07117g or YALI0B21780g or YALI0C09119g or YALI0C13508g or YALI0D04092g or YALI0E18348g or YALI0F06974g or YALI0F18590g
   Evidence: PMID 12210903, 12423374
   Note: Reaction included due to bidirectional BLAST with S. cerevisiae gene, added by getModelFromHomology

3. arabinose reductase, EC 1.1.1.-, 1.1.1.21
   H+ + NADPH + L-arabinose => NADP(+) + L-arabinitol  (cytoplasm)
   Genes: YALI0D07634g
   KEGG R01759
   Note: Reaction included due to bidirectional BLAST with S. cerevisiae gene, added by getModelFromHomology

4. D-sorbitol dehydrogenase (D-fructose producing), EC 1.1.1.14
   D-glucitol + NAD => D-fructose + H+ + NADH  (cytoplasm)
   Genes: YALI0E12463g
   KEGG R00875
   Note: Reaction included due to orthology and bidirectional BLAST with S. cerevisiae gene, added by getModelFromHomology

5. L-lactaldehyde:NADP+ 1-oxidoreductase, EC 1.1.1.-, 1.1.1.21, 1.1.1.265, 1.1.1.283
   H+ + methylglyoxal + NADPH => (S)-lactaldehyde + NADP(+)  (cytoplasm)
   Genes: YALI0B08052g or YALI0C20251g or YALI0D07062g or YALI0D07634g or YALI0D08778g or YALI0D11616g or YALI0D12386g or YALI0F09097g or YALI0F24937g
   Evidence: PMID 12722185
   KEGG R02260

6. L-sorbitol dehydrogenase (L-sorbose-producing), EC 1.1.1.14
   L-glucitol + NAD => H+ + L-sorbose + NADH  (cytoplasm)
   Genes: YALI0E12463g
   Note: Reaction included due to orthology and bidirectional BLAST with S. cerevisiae gene, added by getModelFromHomology

7. ribulose 5-phosphate 3-epimerase, EC 5.1.3.1
   D-ribulose 5-phosphate <=> D-xylulose 5-phosphate  (cytoplasm)
   Genes: YALI0C11880g
   Evidence: PMID 9032985
   KEGG R01529
   Note: Reaction included due to orthology and bidirectional BLAST with S. cerevisiae gene, added by getModelFromHomology

8. UTP-glucose-1-phosphate uridylyltransferase, EC 2.7.7.9
   D-glucose 1-phosphate + H+ + UTP <=> diphosphate + UDP-D-glucose  (cytoplasm)
   Genes: YALI0A02310g
   Evidence: PMID 7588797
   KEGG R00289
   Note: Reaction included due to orthology and bidirectional BLAST with S. cerevisiae gene, added by getModelFromHomology

9. UDP-glucose:NAD+ 6-oxidoreductase, EC 1.1.1.22
   H2O + 2 NAD + UDP-D-glucose <=> 3 H+ + 2 NADH + UDP-D-glucuronate  (cytoplasm)
   Genes: YALI0D02321g
   Note: Reaction curated by previous model reconstruction (iNL895, iYL619_PCP, etc.)

10. xylose reductase, EC 1.1.1.-, 1.1.1.21
   H+ + NADPH + D-xylose => NADP(+) + xylitol  (cytoplasm)
   Genes: YALI0D07634g
   KEGG R01431
   Note: Reaction included due to bidirectional BLAST with S. cerevisiae gene, added by getModelFromHomology

11. xylitol dehydrogenase (D-xyulose-forming), EC 1.1.1.9
   NAD + xylitol => D-xylulose + H+ + NADH  (cytoplasm)
   Genes: YALI0E12463g
   KEGG R01896
   Note: Reaction included due to orthology and bidirectional BLAST with S. cerevisiae gene, added by getModelFromHomology

12. xylulokinase, EC 2.7.1.17
   ATP + D-xylulose => ADP + D-xylulose 5-phosphate + H+  (cytoplasm)
   Genes: YALI0F10923g
   KEGG R01639
   Note: Reaction included due to orthology and bidirectional BLAST with S. cerevisiae gene, added by getModelFromHomology

13. arabinitol dehydrogenase, EC 1.1.1.11
   D-xylulose + H+ + NADH <=> NAD + D-arabinitol  (cytoplasm)
   Note: Manual curation from iYali4

14. erythrose kinase
   ADP + D-erythrose 4-phosphate <=> ATP + erythrose  (cytoplasm)
   Note: Manual curation from iYali4

15. erythrose reductase, EC 1.1.1.21
   H+ + NADH + erythrose <=> NAD + erythritol  (cytoplasm)
   Genes: YALI0D07634g or YALI0F18590g or YALI0C13508g
   Note: Manual curation from iYali4

Subsystem: Pentose and glucuronate interconversions